sth (karynalysenko/systems_biology): Cysteine Metabolism
Organism: an organism or community that the file does not name
5 reactions and 5 genes.
The model file names no subsystems; reactions are grouped by the subsystem or pathway that their identifiers have in BiGG, VMH, KEGG or MetaCyc, so a group may be only a fragment of its pathway.

1. serine O-acetyltransferase (SERAT), EC 2.3.1.30
   Acetyl CoA + L Serine ⇌ O Acetyl L serine + CoA  (cytoplasm)
   Genes: CH8_0127 and CH8_0931

2. cysteine synthase  Thiosulfate (AHSERL4), EC 2.5.1.47, 2.5.1.49, 4.2.99.8
   O Acetyl L serine + Reduced thioredoxin + Thiosulfate ⇌ Acetate + L Cysteine + H + Sulfite + Oxidized thioredoxin  (cytoplasm)
   Genes: CH8_0929 or CH8_0408

3. cysteine synthase (CYSS), EC 2.5.1.47, 2.5.1.65
   O Acetyl L serine + Hydrogen sulfide → Acetate + L Cysteine + H  (cytoplasm)
   Genes: CH8_0929 or CH8_0408

4. O-acetyl L-serine sulfhydrylase (SLCYSS), EC 2.5.1.47
   O Acetyl L serine + Thiosulfate → Acetate + S Sulfo L cysteine  (cytoplasm)
   Genes: CH8_0929 or CH8_0408

5. L-cysteine sulfinic acid desulfurase (CYSSADS), EC 4.1.1.12, 4.4.1.1
   3-Sulfino-L-alanine + 2 H → L Alanine + sulfur dioxide  (cytoplasm)
   Genes: CH8_0217